GCA_002925905.1 (dienerlab/2026_strain_course): succinate to cytochrome c oxidase via plastocyanin
Organism: an organism or community that the file does not name
8 reactions and 7 genes.

1. cytochrome c oxidase Complex IV, EC 7.1.1.9
   8 H+ [cytosol] + O2 [cytosol] + 4 Cytochrome c2+ [cytosol] => 2 H2O [cytosol] + 4 Cytochrome c3+ [cytosol] + 4 H+ [extracellular space]
   Genes: PRDB01000010_1_87 and PRDB01000010_1_88

2. fumarate reductase, EC 1.3.5.1
   Fumarate + Menaquinol 8 => Succinate + Menaquinone 8  (cytosol)
   Genes: PRDB01000001_1_643 and (PRDB01000001_1_644 or PRDB01000001_1_645 or PRDB01000008_1_29 or PRDB01000014_1_14)

3. fumarate reductase complex (i.e. FRD, involved in anaerobic respiration, repressed in aerobic respiration), EC 1.3.5.1
   Succinate + Ubiquinone-8 => Fumarate + Ubiquinol-8  (cytosol)
   Genes: PRDB01000001_1_643 and (PRDB01000001_1_644 or PRDB01000001_1_645 or PRDB01000008_1_29 or PRDB01000014_1_14)

4. fumarate reductase, EC 1.3.5.1
   Fumarate + 2-Demethylmenaquinol 8 => Succinate + 2-Demethylmenaquinone 8  (cytosol)
   Genes: PRDB01000001_1_643 and (PRDB01000001_1_644 or PRDB01000001_1_645 or PRDB01000008_1_29 or PRDB01000014_1_14)

5. Succinic dehydrogenase, EC 1.3.5.1
   Succinate + Ubiquinone-6 => Fumarate + Ubiquinol-6  (cytosol)
   Genes: PRDB01000001_1_643 and (PRDB01000001_1_644 or PRDB01000001_1_645 or PRDB01000008_1_29 or PRDB01000014_1_14)

6. fumarate reductase, EC 1.3.5.1
   Fumarate + Menaquinol6 => Succinate + Menaquinone6  (cytosol)
   Genes: PRDB01000001_1_643 and (PRDB01000001_1_644 or PRDB01000001_1_645 or PRDB01000008_1_29 or PRDB01000014_1_14)

7. succinate dehydrogenase (menaquinol 7:0 proton), EC 1.3.5.1
   Fumarate [cytosol] + mql7 [extracellular space] <=> Succinate [cytosol] + Menaquinone 7 [extracellular space]
   Genes: PRDB01000001_1_643 and (PRDB01000001_1_644 or PRDB01000001_1_645 or PRDB01000008_1_29 or PRDB01000014_1_14)

8. succinate dehydrogenase (methylmenaquinol 7: 0proton), EC 1.3.5.1
   Fumarate [cytosol] + methymenaquinol 7 [extracellular space] => Succinate [cytosol] + methylmenaquinone 7 [extracellular space]
   Genes: PRDB01000001_1_643 and (PRDB01000001_1_644 or PRDB01000001_1_645 or PRDB01000008_1_29 or PRDB01000014_1_14)